One subsystem of Cucumber (AsaLap/PlantGEMs), a genome-scale metabolic model of an organism or community that the file does not name: 9 reactions and 10 genes.

1. bifunctional aspartate kinase/homoserine dehydrogenase / AK-HSDH, EC 1.1.1.3
   ATP_c + L-Aspartate_c <=> 4-Phospho-L-aspartate + ADP_c  (cytosol)
   Genes: CsGy5G030190.1 or CsGy5G030190.1

2. semialdehyde dehydrogenase family protein, EC 1.2.1.11
   L-Aspartate 4-semialdehyde + Orthophosphate_c + NADP+ <=> 4-Phospho-L-aspartate + NADPH + H+_c  (cytosol)
   Genes: CsGy5G010870.1

3. bifunctional aspartate kinase/homoserine dehydrogenase / AK-HSDH, EC 1.1.1.3
   L-Homoserine + NAD+ <=> L-Aspartate 4-semialdehyde + NADH + H+_c  (cytosol)
   Genes: CsGy5G030190.1 or CsGy5G030190.1

4. dihydrodipicolinate reductase-related protein, EC 1.3.1.26
   L-2,3-Dihydrodipicolinate + NADH + H+_c => 2,3,4,5-Tetrahydrodipicolinate + NAD+  (cytosol)
   Genes: CsGy3G016750.1

5. LL-diaminopimelate aminotransferase, EC 2.6.1.83
   LL-2,6-Diaminoheptanedioate + 2-Oxoglutarate_c <=> 2,3,4,5-Tetrahydrodipicolinate + L-Glutamate_c + H2O_c  (cytosol)
   Genes: CsGy4G011110.1 or CsGy2G024840.1

6. dihydrodipicolinate synthase 2 (DHDPS2), EC 4.2.1.52
   L-Aspartate 4-semialdehyde + Pyruvate_c => L-2,3-Dihydrodipicolinate + 2 H2O_c  (cytosol)
   Genes: CsGy3G009520.1

7. diaminopimelate epimerase family protein, EC 5.1.1.7
   LL-2,6-Diaminoheptanedioate <=> meso-2,6-Diaminoheptanedioate  (cytosol)
   Genes: CsGy4G013840.1

8. diaminopimelate decarboxylase, putative / DAP carboxylase, putative, EC 4.1.1.20
   meso-2,6-Diaminoheptanedioate => L-Lysine + CO2_c  (cytosol)
   Genes: CsGy2G012410.1 or CsGy2G012410.1

9. lysyl-tRNA synthetase, putative / lysine--tRNA ligase, putative, EC 6.1.1.6
   tRNA(Lys)_c + ATP_c + L-Lysine => L-Lysyl-tRNA(Lys)_c + AMP_c + Pyrophosphate_c  (cytosol)
   Genes: CsGy2G006320.1 or CsGy4G011740.1

Genes: CsGy2G012410.1, CsGy5G030190.1, CsGy5G010870.1, CsGy3G009520.1, CsGy4G013840.1, CsGy2G006320.1, CsGy4G011740.1, CsGy3G016750.1, CsGy4G011110.1, CsGy2G024840.1

Subsystem: Lysine biosynthesis